Pathway: Flagellar assembly - Streptomyces sp. FR-008
KEGG pathway stfr02040
Organism: Streptomyces sp. FR-008 (Prokaryotes > Bacteria > Actinomycetota > Streptomyces)
Derived from the reference map by orthology, which does not show that the pathway is active here.
Only part of this genome's gene assignments is listed here.
Class: Cellular Processes > Cell motility

Genes
hrdB (SFR_1389): RNA polymerase primary sigma factor [K03086]
